Cardiolipin Biosynthesis CL(i-12:0/i-12:0/i-20:0/a-15:0) (SMP0051316, PW052224)

Organism: Homo sapiens
Category: Disease

Summary:
Cardiolipin (CL) is an important component of the inner mitochondrial membrane where it constitutes about 20% of the total lipid composition. It is essential for the optimal function of numerous enzymes that are involved in mitochondrial energy metabolism. (Wikipedia) Cardiolipin biosynthesis occurs mainly in the mitochondria, but there also exists an alternative synthesis route for CDP-diacylglycerol that takes place in the endoplasmic reticulum. This second route may supplement this pathway. All membrane-localized enzymes are coloured dark green in the image. First, dihydroxyacetone phosphate (or glycerone phosphate) from glycolysis is used by the cytosolic enzyme glycerol-3-phosphate dehydrogenase [NAD(+)] to synthesize sn-glycerol 3-phosphate. Second, the mitochondrial outer membrane enzyme glycerol-3-phosphate acyltransferase esterifies an acyl-group to the sn-1 position of sn-glycerol 3-phosphate to form 1-acyl-sn-glycerol 3-phosphate (lysophosphatidic acid or LPA). Third, the enzyme 1-acyl-sn-glycerol-3-phosphate acyltransferase converts LPA into phosphatidic acid (PA or 1,2-diacyl-sn-glycerol 3-phosphate) by esterifying an acyl-group to the sn-2 position of the glycerol backbone. PA is then transferred to the inner mitochondrial membrane to continue cardiolipin synthesis. Fourth, magnesium-dependent phosphatidate cytidylyltransferase catalyzes the conversion of PA into CDP-diacylglycerol. Fifth, CDP-diacylglycerol--glycerol-3-phosphate 3-phosphatidyltransferase synthesizes phosphatidylglycerophosphate (PGP). Sixth, phosphatidylglycerophosphatase and protein-tyrosine phosphatase dephosphorylates PGP to form phosphatidylglycerol (PG). Last, cardiolipin synthase catalyzes the synthesis of cardiolipin by transferring a phosphatidyl group from a second CDP-diacylglycerol to PG. It requires a divalent metal cation cofactor. Newly synthesized cardiolipins undergo remodeling, a process carried out by the enzyme tafazzin. A mutated tafazzin gene disrupts this post-synthetic remodeling and causes Barth syndrome (BTHS), an X-linked human disease (PMID: 16973164). BTHS patients seem to lack acyl specificity and consequently, many potential cardiolipin species can exist (PMID: 16226238).

Proteins:
Phosphatidate cytidylyltransferase 2 (CDS2, O95674); Cardiolipin synthase (CRLS1, Q9UJA2); CDP-diacylglycerol--glycerol-3-phosphate 3-phosphatidyltransferase, mitochondrial (PGS1, Q32NB8); Glycerol-3-phosphate acyltransferase 1, mitochondrial (GPAM, Q9HCL2); Glycerol-3-phosphate dehydrogenase [NAD(+)], cytoplasmic (GPD1, P21695); Phosphatidylglycerophosphatase and protein-tyrosine phosphatase 1 (PTPMT1, Q8WUK0); 1-acyl-sn-glycerol-3-phosphate acyltransferase epsilon (AGPAT5, Q9NUQ2)

Metabolites:
CDP-DG(i-12:0/i-12:0); CDP-DG(i-20:0/a-15:0); CL(i-12:0/i-12:0/i-20:0/a-15:0); Coenzyme A; Cytidine monophosphate; Cytidine triphosphate; Dihydroxyacetone phosphate; Glycerol 3-phosphate; Hydrogen Ion; Isododecanoyl-CoA; LPA(i-12:0/0:0); NAD; NADH; PA(i-12:0/i-12:0); PG(i-12:0/i-12:0); PGP(i-12:0/i-12:0); Phosphate; Pyrophosphate; Water

Reactions:
1. NADH + Dihydroxyacetone phosphate + Hydrogen Ion => NAD + Glycerol 3-phosphate; catalyst: Glycerol-3-phosphate dehydrogenase [NAD(+)], cytoplasmic (GPD1)
2. Isododecanoyl-CoA + Glycerol 3-phosphate => Coenzyme A + LPA(i-12:0/0:0); catalyst: Glycerol-3-phosphate acyltransferase 1, mitochondrial (GPAM)
3. LPA(i-12:0/0:0) + Isododecanoyl-CoA => Coenzyme A + PA(i-12:0/i-12:0); catalyst: 1-acyl-sn-glycerol-3-phosphate acyltransferase epsilon (AGPAT5)
4. PA(i-12:0/i-12:0) + Cytidine triphosphate => Pyrophosphate + CDP-DG(i-12:0/i-12:0); catalyst: Phosphatidate cytidylyltransferase 2 (CDS2); EC 2.7.7.41
5. CDP-DG(i-12:0/i-12:0) + Glycerol 3-phosphate => Cytidine monophosphate + PGP(i-12:0/i-12:0); catalyst: CDP-diacylglycerol--glycerol-3-phosphate 3-phosphatidyltransferase, mitochondrial (PGS1); EC 2.7.8.5
6. Water + PGP(i-12:0/i-12:0) => PG(i-12:0/i-12:0) + Phosphate; catalyst: Phosphatidylglycerophosphatase and protein-tyrosine phosphatase 1 (PTPMT1)
7. PG(i-12:0/i-12:0) + CDP-DG(i-20:0/a-15:0) => Cytidine monophosphate + CL(i-12:0/i-12:0/i-20:0/a-15:0); catalyst: Cardiolipin synthase (CRLS1)

Linked pathways:
Glycolysis via Dihydroxyacetone phosphate

References:
PMID 16678169, PMID 21173190, PMID 22409430, PMID 18238778, PMID 16460752, PMID 24549054, PMID 7772607, PMID 14702039, PMID 17974005